One subsystem of Path2Models BMID000000142360, a genome-scale metabolic model of Bacillus cereus FRI-35: 18 reactions and 22 genes.
The model assigns no subsystems; reactions are grouped by the KEGG pathway of their KEGG reaction, so a group may be only a fragment of its pathway. Arrows are two-way because the pipeline did not curate directions.

1. D-fructose-1,6-bisphosphate D-glyceraldehyde-3-phosphate-lyase (glycerone-phosphate-forming), EC 4.1.2.13
   D-fructofuranose 1,6-bisphosphate(4-) <=> D-glyceraldehyde 3-phosphate + glycerone phosphate  (intracellular)
   Genes: BCK_08675 or BCK_22275

2. D-glyceraldehyde-3-phosphate:NAD+ oxidoreductase (phosphorylating), EC 1.2.1.12, 1.2.1.13, 1.2.1.59
   H(+) + NADH(2-) + 3-phosphonato-D-glyceroyl phosphate(4-) <=> D-glyceraldehyde 3-phosphate + NAD(+) + phosphate  (intracellular)
   Genes: BCK_09705 or BCK_12305

3. D-glyceraldehyde-3-phosphate aldose-ketose-isomerase, EC 5.3.1.1
   glycerone phosphate <=> D-glyceraldehyde 3-phosphate  (intracellular)
   Genes: BCK_09715

4. Sedoheptulose-7-phosphate:D-glyceraldehyde-3-phosphate glycolaldehyde transferase, EC 2.2.1.1
   sedoheptulose 7-phosphate(2-) + D-glyceraldehyde 3-phosphate <=> D-xylulose 5-phosphate(2-) + D-ribose 5-phosphate  (intracellular)
   Genes: BCK_16785 or BCK_18230

5. D-ribose-5-phosphate aldose-ketose-isomerase, EC 5.3.1.20, 5.3.1.6
   D-ribulose 5-phosphate(2-) <=> D-ribose 5-phosphate  (intracellular)
   Genes: BCK_08770 or BCK_20925

6. D-Ribulose-5-phosphate 3-epimerase, EC 5.1.3.1
   D-xylulose 5-phosphate(2-) <=> D-ribulose 5-phosphate(2-)  (intracellular)
   Genes: BCK_15945

7. D-Fructose 6-phosphate:D-glyceraldehyde-3-phosphate glycolaldehyde transferase, EC 2.2.1.1
   D-xylulose 5-phosphate(2-) + D-erythrose 4-phosphate(2-) <=> D-glyceraldehyde 3-phosphate + beta-D-fructofuranose 6-phosphate(2-)  (intracellular)
   Genes: BCK_16785 or BCK_18230

8. D-glyceraldehyde-3-phosphate:NADP+ oxidoreductase (phosphorylating), EC 1.2.1.13, 1.2.1.59
   H(+) + 3-phosphonato-D-glyceroyl phosphate(4-) + NADPH <=> NADP(+) + D-glyceraldehyde 3-phosphate + phosphate  (intracellular)
   Genes: BCK_09705 or BCK_12305

9. (S)-malate:NADP+ oxidoreductase, EC 1.1.1.299, 1.1.1.82
   H(+) + oxaloacetate + NADPH <=> NADP(+) + (S)-malate  (intracellular)
   Genes: BCK_12260

10. (S)-malate:NAD+ oxidoreductase, EC 1.1.1.299, 1.1.1.37, 1.1.1.38
   H(+) + NADH(2-) + oxaloacetate <=> NAD(+) + (S)-malate  (intracellular)
   Genes: BCK_12260

11. (S)-malate:NAD+ oxidoreductase (decarboxylating), EC 1.1.1.38, 1.1.1.39, 1.1.1.40, 4.1.1.3
   NAD(+) + (S)-malate <=> NADH(2-) + CO(2) + pyruvate  (intracellular)
   Genes: BCK_05245 or BCK_12205 or BCK_25620

12. ATP:oxaloacetate carboxy-lyase (transphosphorylating;phosphoenolpyruvate-forming), EC 4.1.1.49
   CO(2) + ADP + phosphoenolpyruvate <=> ATP + oxaloacetate  (intracellular)
   Genes: BCK_11325

13. L-Aspartate:2-oxoglutarate aminotransferase, EC 2.6.1.1
   oxaloacetate + L-glutamate <=> 2-oxoglutarate + L-aspartate(1-)  (intracellular)
   Genes: BCK_00650

14. L-Alanine:2-oxoglutarate aminotransferase, EC 2.6.1.2
   pyruvate + L-glutamate <=> 2-oxoglutarate + L-alanine zwitterion  (intracellular)
   Genes: BCK_05175 or BCK_12095 or BCK_00650

15. phosphate:oxaloacetate carboxy-lyase (adding phosphate;phosphoenolpyruvate-forming), EC 4.1.1.31
   H(+) + oxaloacetate + phosphate <=> CO(2) + H2O + phosphoenolpyruvate  (intracellular)
   Genes: BCK_11325

16. D-Fructose-1,6-bisphosphate 1-phosphohydrolase, EC 3.1.3.11
   H2O + D-fructofuranose 1,6-bisphosphate(4-) <=> beta-D-fructofuranose 6-phosphate(2-) + phosphate  (intracellular)
   Genes: BCK_08685 or BCK_10450 or BCK_12225

17. Sedoheptulose 1,7-bisphosphate D-glyceraldehyde-3-phosphate-lyase, EC 4.1.2.-, 4.1.2.13
   D-erythrose 4-phosphate(2-) + glycerone phosphate <=> sedoheptulose 1,7-bisphosphate(4-)  (intracellular)
   Genes: BCK_08675 or BCK_22275

18. ATP:3-phospho-D-glycerate 1-phosphotransferase, EC 2.7.2.3
   3-phosphonato-D-glyceroyl phosphate(4-) + ADP <=> 3-phospho-D-glycerate + ATP  (intracellular)
   Genes: BCK_09710

Genes: BCK_08675, BCK_22275, BCK_09705, BCK_12305, BCK_09715, BCK_08685, BCK_10450, BCK_12225, BCK_09710, BCK_11325, BCK_12260, BCK_16785, BCK_18230, BCK_08770, BCK_20925, BCK_15945, BCK_00650, BCK_05245, BCK_12205, BCK_25620, BCK_05175, BCK_12095

Subsystem: Carbon fixation in photosynthetic organisms